Transport, Outer Membrane Porin in an organism or community that the file does not name (part 2 of 2)
Subsystem of SRR9220259.asm1 (Gibbons-Lab/2021_microbiome_course_data), a genome-scale metabolic model of an organism or community that the file does not name. It holds 282 reactions and 12 genes.
The model file names no subsystems; reactions are grouped by the subsystem or pathway that their identifiers have in BiGG, VMH, KEGG or MetaCyc, so a group may be only a fragment of its pathway.

reaction | equation | compartment | EC | gene rule | PMID
GLYBtex: Glycine betaine transport via diffusion (extracellular to periplasm) | Glycine betaine [extracellular space] <=> Glycine betaine [periplasm] | several | - | k141_16_21 or k141_193_20 or k141_212_1 or k141_46_68 or k141_96_25 | -
GLYC2Ptex: Glycerol-2-phosphate transport via diffusion (extracellular to periplasm) | Glycerol 2-phosphate [extracellular space] <=> Glycerol 2-phosphate [periplasm] | several | - | k141_16_21 or k141_193_20 or k141_212_1 or k141_46_68 or k141_96_25 | -
GLYC3Ptex: Glycerol-3-phosphate transport via diffusion (extracellular to periplasm) | Glycerol 3-phosphate [extracellular space] <=> Glycerol 3-phosphate [periplasm] | several | - | k141_16_21 or k141_193_20 or k141_212_1 or k141_46_68 or k141_96_25 | -
GLYCAtex: D-glycerate transport via diffusion (extracellular to periplasm) | (R)-Glycerate [extracellular space] <=> (R)-Glycerate [periplasm] | several | - | k141_16_21 or k141_193_20 or k141_212_1 or k141_46_68 or k141_96_25 | -
GLYCLTtex: Glycolate transport via diffusion (extracellular to periplasm) | Glycolate [extracellular space] <=> Glycolate [periplasm] | several | - | k141_16_21 or k141_193_20 or k141_212_1 or k141_46_68 or k141_96_25 | -
GLYCtex: Glycerol transport via diffusion (extracellular to periplasm) | Glycerol [extracellular space] <=> Glycerol [periplasm] | several | - | k141_16_21 or k141_193_20 or k141_212_1 or k141_46_68 or k141_96_25 | -
GLYtex: Glycine transport via diffusion (extracellular to periplasm) | Glycine [extracellular space] <=> Glycine [periplasm] | several | - | k141_16_21 or k141_193_20 or k141_212_1 or k141_46_68 or k141_96_25 | -
GMPtex: GMP transport via diffusion (extracellular to periplasm) | GMP [extracellular space] <=> GMP [periplasm] | several | - | k141_16_21 or k141_193_20 or k141_212_1 or k141_46_68 or k141_96_25 | -
GSNtex: Guanosine transport via diffusion (extracellular to periplasm) | Guanosine [extracellular space] <=> Guanosine [periplasm] | several | - | k141_16_21 or k141_193_20 or k141_212_1 or k141_46_68 or k141_96_25 | -
GTHRDtex: Glutathione transport via diffusion (extracellular to periplasm) | Reduced glutathione [extracellular space] <=> Reduced glutathione [periplasm] | several | - | k141_16_21 or k141_193_20 or k141_212_1 or k141_46_68 or k141_96_25 | -
GTPtex: GTP transport via diffusion (extracellular to periplasm) | GTP [extracellular space] <=> GTP [periplasm] | several | - | k141_16_21 or k141_193_20 or k141_212_1 or k141_46_68 or k141_96_25 | -
H2O2tex: Hydrogen peroxide transport via diffusion (external) | Hydrogen peroxide [extracellular space] <=> Hydrogen peroxide [periplasm] | several | - | k141_16_21 or k141_193_20 or k141_212_1 or k141_46_68 or k141_96_25 (can also be spontaneous) | -
H2Otex: H2O transport via diffusion (extracellular to periplasm) | H2O [extracellular space] <=> H2O [periplasm] | several | - | k141_16_21 or k141_193_20 or k141_195_168 or k141_212_1 or k141_216_65 or k141_46_68 or k141_96_25 (can also be spontaneous) | -
H2Stex: H2s transport via diffusion (extracellular to periplasm) | Hydrogen sulfide [extracellular space] <=> Hydrogen sulfide [periplasm] | several | - | k141_16_21 or k141_193_20 or k141_212_1 or k141_46_68 or k141_96_25 | -
H2tex: Hydrogen transport via diffusion (extracellular to periplasm) | Hydrogen [extracellular space] <=> Hydrogen [periplasm] | several | - | k141_16_21 or k141_193_20 or k141_212_1 or k141_46_68 or k141_96_25 or (k141_195_153 and k141_96_96) | -
HCINNMtex: 3-hydroxycinnamic acid transport via diffusion (extracellular to periplasm) | 3-hydroxycinnamic acid [extracellular space] <=> 3-hydroxycinnamic acid [periplasm] | several | - | k141_16_21 or k141_193_20 or k141_212_1 or k141_46_68 or k141_96_25 | -
HG2tex: Mercury (Hg+2) transport via diffusion (extracellular to periplasm) | Mercury charged 2 [extracellular space] <=> Mercury charged 2 [periplasm] | several | - | k141_16_21 or k141_193_20 or k141_212_1 or k141_46_68 or k141_96_25 | -
HIStex: L-histidine transport via diffusion (extracellular to periplasm) | L-Histidine [extracellular space] <=> L-Histidine [periplasm] | several | - | k141_16_21 or k141_193_20 or k141_212_1 or k141_46_68 or k141_96_25 | -
HOMtex: L-homoserine transport via diffusion (extracellular to periplasm) | L-Homoserine [extracellular space] <=> L-Homoserine [periplasm] | several | - | k141_16_21 or k141_193_20 or k141_212_1 or k141_46_68 or k141_96_25 | -
HPPPNtex: 3-(3-hydroxyphenyl)propionate transport via diffusion (extracellular to periplasm) | 3-(3-hydroxy-phenyl)propionate [extracellular space] <=> 3-(3-hydroxy-phenyl)propionate [periplasm] | several | - | k141_16_21 or k141_193_20 or k141_212_1 or k141_46_68 or k141_96_25 | -
HXAtex: Hexanoate transport via diffusion (extracellular to periplasm) | Hexanoate (n-C6:0) [extracellular space] <=> Hexanoate (n-C6:0) [periplasm] | several | - | k141_16_21 or k141_193_20 or k141_212_1 or k141_46_68 or k141_96_25 | -
HYXNtex: Hypoxanthine transport via diffusion (extracellular to periplasm) | Hypoxanthine [extracellular space] <=> Hypoxanthine [periplasm] | several | - | k141_16_21 or k141_193_20 or k141_212_1 or k141_46_68 or k141_96_25 | -
Htex: Proton transport via diffusion (extracellular to periplasm) | H+ [extracellular space] <=> H+ [periplasm] | several | - | k141_16_21 or k141_193_20 or k141_212_1 or k141_46_68 or k141_96_25 | -
ICITtex: Citrate transport via diffusion extracellular to periplasm | Isocitrate [extracellular space] <=> Isocitrate [periplasm] | several | - | k141_16_21 or k141_193_20 or k141_212_1 or k141_96_25 | -
IDONtex: L-idonate transport via diffusion (extracellular to periplasm) | L-Idonate [extracellular space] <=> L-Idonate [periplasm] | several | - | k141_16_21 or k141_193_20 or k141_212_1 or k141_46_68 or k141_96_25 | -
ILEtex: L-isoleucine transport via diffusion (extracellular to periplasm) | L-Isoleucine [extracellular space] <=> L-Isoleucine [periplasm] | several | - | k141_16_21 or k141_193_20 or k141_212_1 or k141_46_68 or k141_96_25 | -
IMPtex: IMP transport via diffusion (extracellular to periplasm) | IMP [extracellular space] <=> IMP [periplasm] | several | - | k141_16_21 or k141_193_20 or k141_212_1 or k141_46_68 or k141_96_25 | -
INDOLEtex: Indole transport via diffusion (extracellular to periplasm) | Indole [extracellular space] <=> Indole [periplasm] | several | - | k141_16_21 or k141_193_20 or k141_212_1 or k141_46_68 or k141_96_25 | -
INSTtex: Inositol transport via diffusion (extracellular to periplasm) | Myo-Inositol [extracellular space] <=> Myo-Inositol [periplasm] | several | - | k141_16_21 or k141_193_20 or k141_212_1 or k141_46_68 or k141_96_25 | -
ISETACtex: Isethionate transport via diffusion (extracellular to periplasm) | Isethionic acid [extracellular space] <=> Isethionic acid [periplasm] | several | - | k141_16_21 or k141_193_20 or k141_212_1 or k141_46_68 or k141_96_25 | -
Ktex: Potassium transport via diffusion (extracellular to periplasm) | Potassium [extracellular space] <=> Potassium [periplasm] | several | - | k141_16_21 or k141_193_20 or k141_212_1 or k141_46_68 or k141_96_25 | -
LALADGLUtex: L-alanyl-D-glutamate transport via diffusion (extracellular to periplasm) | L-alanine-D-glutamate [extracellular space] <=> L-alanine-D-glutamate [periplasm] | several | - | k141_16_21 or k141_193_20 or k141_212_1 or k141_96_25 | -
LALALGLUtex: L-alanyl-L-glutamate transport via diffusion (extracellular to periplasm) | L-alanine-L-glutamate [extracellular space] <=> L-alanine-L-glutamate [periplasm] | several | - | k141_16_21 or k141_193_20 or k141_212_1 or k141_96_25 | -
LCTStex: Lactose transport via diffusion (extracellular to periplasm) | Lactose [extracellular space] <=> Lactose [periplasm] | several | - | k141_16_21 or k141_193_20 or k141_212_1 or k141_46_68 or k141_96_25 | -
LEUtex: L-leucine transport via diffusion (extracellular to periplasm) | L-Leucine [extracellular space] <=> L-Leucine [periplasm] | several | - | k141_16_21 or k141_193_20 or k141_212_1 or k141_46_68 or k141_96_25 | -
LIPOtex: Lipoate transport via diffusion (extracellular to periplasm) | Lipoate [extracellular space] <=> Lipoate [periplasm] | several | - | k141_16_21 or k141_193_20 or k141_212_1 or k141_96_25 | -
LYStex: L-lysine transport via diffusion (extracellular to periplasm) | L-Lysine [extracellular space] <=> L-Lysine [periplasm] | several | - | k141_16_21 or k141_193_20 or k141_212_1 or k141_46_68 or k141_96_25 | -
LYXtex: L-Lyxose transport via diffusion (extracellular to periplasm) | L-Lyxose [extracellular space] <=> L-Lyxose [periplasm] | several | - | k141_16_21 or k141_193_20 or k141_212_1 or k141_46_68 or k141_96_25 | -
L_LACtex: L-lactate transport via diffusion (extracellular to periplasm) | L-Lactate [extracellular space] <=> L-Lactate [periplasm] | several | - | k141_16_21 or k141_193_20 or k141_212_1 or k141_46_68 or k141_96_25 | -
MALDtex: D-Malate transport via diffusion (extracellular to periplasm) | D-Malate [extracellular space] <=> D-Malate [periplasm] | several | - | k141_16_21 or k141_193_20 or k141_212_1 or k141_46_68 or k141_96_25 | -
MALtex: Malate transport via diffusion (extracellular to periplasm) | L-Malate [extracellular space] <=> L-Malate [periplasm] | several | - | k141_16_21 or k141_193_20 or k141_212_1 or k141_46_68 or k141_96_25 | -
MAN6Ptex: Mannose 6-phosphate transport via diffusion (extracellular to periplasm) | D-Mannose 6-phosphate [extracellular space] <=> D-Mannose 6-phosphate [periplasm] | several | - | k141_16_21 or k141_193_20 or k141_212_1 or k141_46_68 or k141_96_25 | -
MANGLYCtex: 2-O-alpha-mannosyl-D-glycerate transport via diffusion (extracellular to periplasm) | 2(alpha-D-Mannosyl)-D-glycerate [extracellular space] <=> 2(alpha-D-Mannosyl)-D-glycerate [periplasm] | several | - | k141_16_21 or k141_193_20 or k141_212_1 or k141_46_68 or k141_96_25 | -
MANtex: D-mannose transport via diffusion (extracellular to periplasm) | D-Mannose [extracellular space] <=> D-Mannose [periplasm] | several | - | k141_16_21 or k141_193_20 or k141_212_1 or k141_46_68 or k141_96_25 | -
MELIBtex: Melibiose transport via diffusion (extracellular to periplasm) | Melibiose [extracellular space] <=> Melibiose [periplasm] | several | - | k141_16_21 or k141_193_20 or k141_212_1 or k141_46_68 or k141_96_25 | -
MEOHtex: Methanol transport via diffusion (extracellular to periplasm) | Methanol [extracellular space] <=> Methanol [periplasm] | several | - | k141_16_21 or k141_193_20 or k141_212_1 or k141_96_25 (can also be spontaneous) | -
METDtex: D-methionine transport via diffusion (extracellular to periplasm) | D-Methionine [extracellular space] <=> D-Methionine [periplasm] | several | - | k141_16_21 or k141_193_20 or k141_212_1 or k141_46_68 or k141_96_25 | -
METSOX1tex: L-methionine S-oxide diffusion (extracellular) | L-Methionine Sulfoxide [extracellular space] <=> L-Methionine Sulfoxide [periplasm] | several | - | k141_16_21 or k141_193_20 or k141_212_1 or k141_46_68 or k141_96_25 | -
METSOX2tex: L-methionine R-oxide diffusion (extracellular) | L-methionine-R-sulfoxide [extracellular space] <=> L-methionine-R-sulfoxide [periplasm] | several | - | k141_16_21 or k141_193_20 or k141_212_1 or k141_46_68 or k141_96_25 | -
METtex: L-methionine transport via diffusion (extracellular to periplasm) | L-Methionine [extracellular space] <=> L-Methionine [periplasm] | several | - | k141_16_21 or k141_193_20 or k141_212_1 or k141_46_68 or k141_96_25 | -
MG2tex: Magnesium (Mg+2) transport via diffusion (extracellular to periplasm) | Magnesium [extracellular space] <=> Magnesium [periplasm] | several | - | k141_16_21 or k141_193_20 or k141_212_1 or k141_46_68 or k141_96_25 | -
MMETtex: S-methyl-L-methionine transport via diffusion (extracellular to periplasm) | S-Methyl-L-methionine [extracellular space] <=> S-Methyl-L-methionine [periplasm] | several | - | k141_16_21 or k141_193_20 or k141_212_1 or k141_46_68 or k141_96_25 | -
MNLtex: Mannitol transport via diffusion (extracellular to periplasm) | D-Mannitol [extracellular space] <=> D-Mannitol [periplasm] | several | - | k141_16_21 or k141_193_20 or k141_212_1 or k141_46_68 or k141_96_25 | -
MNtex: Manganese (Mn+2) transport via diffusion (extracellular to periplasm) | Manganese [extracellular space] <=> Manganese [periplasm] | several | - | k141_16_21 or k141_193_20 or k141_212_1 or k141_46_68 or k141_96_25 | -
MOBDtex: Molybdate transport via diffusion (extracellular to periplasm) | Molybdate [extracellular space] <=> Molybdate [periplasm] | several | - | k141_16_21 or k141_193_20 or k141_212_1 or k141_46_68 or k141_96_25 | -
MSO3tex: Methanesulfonate transport via diffusion (extracellular to periplasm) | Methanesulfonate [extracellular space] <=> Methanesulfonate [periplasm] | several | - | k141_16_21 or k141_193_20 or k141_212_1 or k141_46_68 or k141_96_25 | -
N2Otex: Nitrious oxide transport via diffusion (extracellular to periplasm) | Nitrous oxide [extracellular space] <=> Nitrous oxide [periplasm] | several | - | k141_16_21 or k141_193_20 or k141_212_1 or k141_46_68 or k141_96_25 | -
NACtex: Nicotinic acid transport via diffusion (extracellular to periplasm) | Nicotinate [extracellular space] <=> Nicotinate [periplasm] | several | - | k141_16_21 or k141_193_20 or k141_212_1 or k141_46_68 or k141_96_25 | -
NAtex: Sodium transport via diffusion (extracellular to periplasm) | Sodium [extracellular space] <=> Sodium [periplasm] | several | - | k141_16_21 or k141_193_20 or k141_212_1 or k141_46_68 or k141_96_25 | -
NH4tex: Ammonia transport via diffusion (extracellular to periplasm) | Ammonium [extracellular space] <=> Ammonium [periplasm] | several | - | k141_16_21 or k141_193_20 or k141_212_1 or k141_46_68 or k141_96_25 (can also be spontaneous) | -
NI2tex: Nickel transport via diffusion (extracellular to periplasm) | Nickel [extracellular space] <=> Nickel [periplasm] | several | - | k141_16_21 or k141_193_20 or k141_212_1 or k141_46_68 or k141_96_25 | -
NMNtex: NMN transport via diffusion (extracellular to periplasm) | NMN [extracellular space] <=> NMN [periplasm] | several | - | k141_16_21 or k141_193_20 or k141_212_1 or k141_46_68 or k141_96_25 | -
NO2tex: Nitrite transport via diffusion (extracellular to periplasm) | Nitrite [extracellular space] <=> Nitrite [periplasm] | several | - | k141_16_21 or k141_193_20 or k141_212_1 or k141_46_68 or k141_96_25 | -
NO3tex: Nitrate transport via diffusion (extracellular to periplasm) | Nitrate [extracellular space] <=> Nitrate [periplasm] | several | - | k141_16_21 or k141_193_20 or k141_212_1 or k141_46_68 or k141_96_25 | -
NOtex: Nitric oxide transport via diffusion (extracellular to periplasm) | Nitric oxide [extracellular space] <=> Nitric oxide [periplasm] | several | - | k141_16_21 or k141_193_20 or k141_212_1 or k141_46_68 or k141_96_25 | -
O2Stex: Superoxide anion transport via diffusion (extracellular to periplasm) | Superoxide anion [extracellular space] <=> Superoxide anion [periplasm] | several | - | k141_16_21 or k141_193_20 or k141_212_1 or k141_46_68 or k141_96_25 | -
O2tex: Oxygen transport via diffusion (extracellular to periplasm) | O2 [extracellular space] <=> O2 [periplasm] | several | - | k141_16_21 or k141_193_20 or k141_212_1 or k141_46_68 or k141_96_25 (can also be spontaneous) | -
OAAtex: Oxaloacetate transport via diffusion extracellular to periplasm | Oxaloacetate [extracellular space] <=> Oxaloacetate [periplasm] | several | 5.3.2.2 | k141_16_21 or k141_193_20 or k141_212_1 or k141_96_25 | -
OCTAtex: Octanoate transport via diffusion (extracellular to periplasm) | Octanoate (n-C8:0) [extracellular space] <=> Octanoate (n-C8:0) [periplasm] | several | - | k141_16_21 or k141_193_20 or k141_212_1 or k141_46_68 or k141_96_25 | -
ORNtex: Ornithine transport via diffusion (extracellular to periplasm) | Ornithine [extracellular space] <=> Ornithine [periplasm] | several | - | k141_16_21 or k141_193_20 or k141_212_1 or k141_46_68 or k141_96_25 | -
OROTtex: Orotate transport via diffusion (extracellular to periplasm) | Orotate [extracellular space] <=> Orotate [periplasm] | several | - | k141_16_21 or k141_193_20 or k141_212_1 or k141_46_68 or k141_96_25 | -
PACALDtex: Phenethylacetaldehyde transport via diffusion (extracellular to periplasm) | Phenylacetaldehyde [extracellular space] <=> Phenylacetaldehyde [periplasm] | several | - | k141_16_21 or k141_193_20 or k141_212_1 or k141_46_68 or k141_96_25 | -
PEAMNtex: Phenethylamine transport via diffusion (extracellular to periplasm) | Phenethylamine [extracellular space] <=> Phenethylamine [periplasm] | several | - | k141_16_21 or k141_193_20 or k141_212_1 or k141_46_68 or k141_96_25 | -
PEPtex: Phosphoenolpyruvate transport via diffusion extracellular to periplasm | Phosphoenolpyruvate [extracellular space] <=> Phosphoenolpyruvate [periplasm] | several | - | k141_16_21 or k141_193_20 or k141_212_1 or k141_96_25 | -
PHEtex: L-phenylalanine transport via diffusion (extracellular to periplasm) | L-Phenylalanine [extracellular space] <=> L-Phenylalanine [periplasm] | several | - | k141_16_21 or k141_193_20 or k141_212_1 or k141_46_68 or k141_96_25 | -
PItex: Phosphate transport via diffusion (extracellular to periplasm) | Phosphate [extracellular space] <=> Phosphate [periplasm] | several | - | k141_16_21 or k141_193_20 or k141_212_1 or k141_46_68 or k141_96_25 | -
PNTOtex: Pantothenate transport via diffusion (extracellular to periplasm) | (R)-Pantothenate [extracellular space] <=> (R)-Pantothenate [periplasm] | several | - | k141_16_21 or k141_193_20 or k141_212_1 or k141_46_68 or k141_96_25 | -
PPALtex: Propanal transport via diffusion (extracellular to periplasm) | Propanal [extracellular space] <=> Propanal [periplasm] | several | - | k141_16_21 or k141_193_20 or k141_212_1 or k141_46_68 or k141_96_25 | -
PPAtex: Propionate transport via diffusion | Propionate (n-C3:0) [extracellular space] <=> Propionate (n-C3:0) [periplasm] | several | - | k141_16_21 or k141_193_20 or k141_212_1 or k141_46_68 or k141_96_25 | -
PPPNtex: 3-phenylpropionate transport via diffusion (extracellular to periplasm) | Phenylpropanoate [extracellular space] <=> Phenylpropanoate [periplasm] | several | - | k141_16_21 or k141_193_20 or k141_212_1 or k141_46_68 or k141_96_25 | -
PPTtex: Phosphonate transport via diffusion (extracellular to periplasm) | Phosphonate [extracellular space] <=> Phosphonate [periplasm] | several | - | k141_16_21 or k141_193_20 or k141_212_1 or k141_46_68 or k141_96_25 | -
PROGLYtex: L-Prolinylglycine transport via diffusion (extracellular to periplasm) | L-Prolinylglycine [extracellular space] <=> L-Prolinylglycine [periplasm] | several | - | k141_16_21 or k141_193_20 or k141_212_1 or k141_46_68 or k141_96_25 | -
PROtex: L-proline transport via diffusion (extracellular to periplasm) | L-Proline [extracellular space] <=> L-Proline [periplasm] | several | - | k141_16_21 or k141_193_20 or k141_212_1 or k141_46_68 or k141_96_25 | -
PSERtex: Phospho-L-serine transport via diffusion (extracellular to periplasm) | O-Phospho-L-serine [extracellular space] <=> O-Phospho-L-serine [periplasm] | several | - | k141_16_21 or k141_193_20 or k141_212_1 or k141_46_68 or k141_96_25 | -
PSURItex: Pseudouridine transport via diffusion (extracellular to periplasm) | Pseudouridine [extracellular space] <=> Pseudouridine [periplasm] | several | - | k141_16_21 or k141_193_20 or k141_212_1 or k141_96_25 | -
PTRCtex: Putrescine transport via diffusion (extracellular to periplasm) | Putrescine [extracellular space] <=> Putrescine [periplasm] | several | - | k141_16_21 or k141_193_20 or k141_212_1 or k141_46_68 or k141_96_25 | -
PYDAMtex: Pyridoxamine transport via diffusion (extracellular) | Pyridoxamine [extracellular space] <=> Pyridoxamine [periplasm] | several | - | k141_16_21 or k141_193_20 or k141_212_1 or k141_96_25 | -
PYDXNtex: Pyridoxine transport via diffusion (extracellular) | Pyridoxine [extracellular space] <=> Pyridoxine [periplasm] | several | - | k141_16_21 or k141_193_20 or k141_212_1 or k141_96_25 | -
PYDXtex: Pyridoxal transport via diffusion (extracellular) | Pyridoxal [extracellular space] <=> Pyridoxal [periplasm] | several | - | k141_16_21 or k141_193_20 or k141_212_1 or k141_96_25 | -
PYRtex: Pyruvate transport via diffusion (extracellular to periplasm) | Pyruvate [extracellular space] <=> Pyruvate [periplasm] | several | - | k141_16_21 or k141_193_20 or k141_212_1 or k141_46_68 or k141_96_25 | -
QUIN2tex: Quinate transport via diffusion (extracellular to periplasm) | Quinate [extracellular space] <=> Quinate [periplasm] | several | - | k141_16_21 or k141_193_20 or k141_212_1 or k141_96_25 | -
R5Ptex: Ribose 5-phosphate transport via diffusion (extracellular to periplasm) | Alpha-D-Ribose 5-phosphate [extracellular space] <=> Alpha-D-Ribose 5-phosphate [periplasm] | several | - | k141_16_21 or k141_193_20 or k141_212_1 or k141_46_68 or k141_96_25 | -
RAFFtex: Raffinose transport transport via diffusion extracellular to periplasm | Raffinose [extracellular space] <=> Raffinose [periplasm] | several | - | k141_16_21 or k141_193_20 or k141_212_1 or k141_96_25 | -
RIBtex: Ribose transport via diffusion (extracellular to periplasm) | D-Ribose [extracellular space] <=> D-Ribose [periplasm] | several | - | k141_16_21 or k141_193_20 or k141_212_1 or k141_46_68 or k141_96_25 | -
RMNtex: L-rhamnose transport via diffusion (extracellular to periplasm) | L-Rhamnose [extracellular space] <=> L-Rhamnose [periplasm] | several | - | k141_16_21 or k141_193_20 or k141_212_1 or k141_46_68 or k141_96_25 | -
SBTtex: D-sorbitol transport via diffusion (extracellular to periplasm) | D-Sorbitol [extracellular space] <=> D-Sorbitol [periplasm] | several | - | k141_16_21 or k141_193_20 or k141_212_1 or k141_46_68 or k141_96_25 | -
SELtex: Selenate transport via diffusion (extracellular to periplasm) | Selenate [extracellular space] <=> Selenate [periplasm] | several | - | k141_16_21 or k141_193_20 or k141_212_1 or k141_96_25 | -
SERtex: L-serine transport via diffusion (extracellular to periplasm) | L-Serine [extracellular space] <=> L-Serine [periplasm] | several | - | k141_16_21 or k141_193_20 or k141_212_1 or k141_46_68 or k141_96_25 | -
SKMtex: Shikimate transport via diffusion (extracellular to periplasm) | Shikimate [extracellular space] <=> Shikimate [periplasm] | several | - | k141_16_21 or k141_193_20 or k141_212_1 or k141_46_68 or k141_96_25 | -
SLNTtex: Selenite transport via diffusion (extracellular to periplasm) | Selenite [extracellular space] <=> Selenite [periplasm] | several | - | k141_16_21 or k141_193_20 or k141_212_1 or k141_96_25 | -
SO3tex: Sulfite transport via diffusion (extracellular to periplasm) | Sulfite [extracellular space] <=> Sulfite [periplasm] | several | - | k141_16_21 or k141_193_20 or k141_212_1 or k141_46_68 or k141_96_25 | -
SO4tex: Sulfate transport via diffusion (extracellular to periplasm) | Sulfate [extracellular space] <=> Sulfate [periplasm] | several | - | k141_16_21 or k141_193_20 or k141_212_1 or k141_46_68 or k141_96_25 | -
SPMDtex: Spermidine transport via diffusion (extracellular to periplasm) | Spermidine [extracellular space] <=> Spermidine [periplasm] | several | - | k141_16_21 or k141_193_20 or k141_212_1 or k141_46_68 or k141_96_25 | -
SUCCtex: Succinate transport via diffusion (extracellular to periplasm) | Succinate [extracellular space] <=> Succinate [periplasm] | several | - | k141_16_21 or k141_193_20 or k141_212_1 or k141_46_68 or k141_96_25 | -
SUCRtex: Sucrose transport transport via diffusion (extracellular to periplasm) | Sucrose [extracellular space] <=> Sucrose [periplasm] | several | - | k141_16_21 or k141_193_20 or k141_212_1 or k141_96_25 | -
SUCtpp: Sucrose transport via permease | Sucrose [periplasm] => Sucrose [cytosol] | several | - | k141_197_2 | -
SULFACtex: Sulfoaceate transport via diffusion (extracellular to periplasm) | Sulfoacetate [extracellular space] <=> Sulfoacetate [periplasm] | several | - | k141_16_21 or k141_193_20 or k141_212_1 or k141_46_68 or k141_96_25 | -
TAGtex: D Tagatose transport via diffusion extracellular to periplasm | D-Tagatose [extracellular space] <=> D-Tagatose [periplasm] | several | - | k141_16_21 or k141_193_20 or k141_212_1 or k141_96_25 | -
TARTRDtex: D-tartrate transport via diffusion (extracellular to periplasm) | D-tartrate [extracellular space] <=> D-tartrate [periplasm] | several | - | k141_16_21 or k141_193_20 or k141_212_1 or k141_96_25 | -
TARTRtex: Tartrate transport via diffusion (extracellular to periplasm) | L-tartrate [extracellular space] <=> L-tartrate [periplasm] | several | - | k141_16_21 or k141_193_20 or k141_212_1 or k141_46_68 or k141_96_25 | -
TAURtex: Taurine transport via diffusion (extracellular to periplasm) | Taurine [extracellular space] <=> Taurine [periplasm] | several | - | k141_16_21 or k141_193_20 or k141_212_1 or k141_46_68 or k141_96_25 | -
TCYNTtex: Thiocyanate transport via diffusion (extracellular to periplasm) | Thiocyanate [extracellular space] <=> Thiocyanate [periplasm] | several | - | k141_16_21 or k141_193_20 or k141_212_1 or k141_46_68 or k141_96_25 | -
TETtex: Tetrathionate transport via diffusion extracellular to periplasm | Tetrathionate [extracellular space] <=> Tetrathionate [periplasm] | several | - | k141_16_21 or k141_193_20 or k141_212_1 or k141_96_25 | -
THMDtex: Thymidine transport via diffusion (extracellular to periplasm) | Thymidine [extracellular space] <=> Thymidine [periplasm] | several | - | k141_16_21 or k141_193_20 or k141_212_1 or k141_46_68 or k141_96_25 | -
THMtex: Thiamine transport via diffusion (extracellular to periplasm) | Thiamin [extracellular space] <=> Thiamin [periplasm] | several | - | k141_16_21 or k141_193_20 or k141_212_1 or k141_46_68 or k141_96_25 | -
THRPtex: Phospho-L-threonine transport via diffusion (extracellular to periplasm) | L-Threonine O-3-phosphate [extracellular space] <=> L-Threonine O-3-phosphate [periplasm] | several | - | k141_16_21 or k141_193_20 or k141_212_1 or k141_46_68 or k141_96_25 | -
THRtex: L-threonine transport via diffusion (extracellular to periplasm) | L-Threonine [extracellular space] <=> L-Threonine [periplasm] | several | - | k141_16_21 or k141_193_20 or k141_212_1 or k141_46_68 or k141_96_25 | -
THYMtex: Thymine transport via diffusion (extracellular to periplasm) | Thymine [extracellular space] <=> Thymine [periplasm] | several | - | k141_16_21 or k141_193_20 or k141_212_1 or k141_46_68 or k141_96_25 | -
TMAOtex: Trimethylamine N-oxide transport via diffusion (extracellular to periplasm) | Trimethylamine N-oxide [extracellular space] <=> Trimethylamine N-oxide [periplasm] | several | - | k141_16_21 or k141_193_20 or k141_212_1 or k141_46_68 or k141_96_25 | -
TMAtex: Trimethylamine transport via diffusion (extracellular to periplasm) | Trimethylamine [extracellular space] <=> Trimethylamine [periplasm] | several | - | k141_16_21 or k141_193_20 or k141_212_1 or k141_46_68 or k141_96_25 | -
TREtex: Trehalose transport via diffusion (extracellular to periplasm) | Trehalose [extracellular space] <=> Trehalose [periplasm] | several | - | k141_16_21 or k141_193_20 or k141_212_1 or k141_46_68 or k141_96_25 | -
TRPtex: L-tryptophan transport via diffusion (extracellular to periplasm) | L-Tryptophan [extracellular space] <=> L-Tryptophan [periplasm] | several | - | k141_16_21 or k141_193_20 or k141_212_1 or k141_46_68 or k141_96_25 | -
TSULtex: Thiosulfate transport via diffusion (extracellular to periplasm) | Thiosulfate [extracellular space] <=> Thiosulfate [periplasm] | several | - | k141_16_21 or k141_193_20 or k141_212_1 or k141_46_68 or k141_96_25 | -
TTRCYCtex: Tetracycline transport via diffusion (extracellular to periplasm) | Tetracycline [extracellular space] <=> Tetracycline [periplasm] | several | - | k141_16_21 or k141_193_20 or k141_212_1 or k141_96_25 | -
TYMtex: Tyramine transport via diffusion (extracellular to periplasm) | Tyramine [extracellular space] <=> Tyramine [periplasm] | several | - | k141_16_21 or k141_193_20 or k141_212_1 or k141_46_68 or k141_96_25 | -
TYRPtex: Phopho-L-tyrosine transport via diffusion (extracellular to periplasm) | Phosphotyrosine [extracellular space] <=> Phosphotyrosine [periplasm] | several | - | k141_16_21 or k141_193_20 or k141_212_1 or k141_46_68 or k141_96_25 | -
TYRtex: L-tyrosine transport via diffusion (extracellular to periplasm) | L-Tyrosine [extracellular space] <=> L-Tyrosine [periplasm] | several | - | k141_16_21 or k141_193_20 or k141_212_1 or k141_46_68 or k141_96_25 | -
UACGAMtex: UDP-N-acetyl-D-glucosamine transport via diffusion (extracellular to periplasm) | UDP-N-acetyl-D-glucosamine [extracellular space] <=> UDP-N-acetyl-D-glucosamine [periplasm] | several | - | k141_16_21 or k141_193_20 or k141_212_1 or k141_46_68 or k141_96_25 | -
UDPACGALtex: UDP-N-acetyl-D-galactosamine transport via diffusion (extracellular to periplasm) | UDP-N-acetyl-D-galactosamine [extracellular space] <=> UDP-N-acetyl-D-galactosamine [periplasm] | several | - | k141_16_21 or k141_193_20 or k141_212_1 or k141_46_68 or k141_96_25 | -
UDPGALtex: UDPgalactose transport via diffusion (extracellular to periplasm) | UDPgalactose [extracellular space] <=> UDPgalactose [periplasm] | several | - | k141_16_21 or k141_193_20 or k141_212_1 or k141_46_68 or k141_96_25 | -
UDPGLCURtex: UDP-D-glucuronate transport via diffusion (extracellular to periplasm) | UDP-D-glucuronate [extracellular space] <=> UDP-D-glucuronate [periplasm] | several | - | k141_16_21 or k141_193_20 or k141_212_1 or k141_46_68 or k141_96_25 | -
UDPGtex: UDPglucose transport via diffusion (extracellular to periplasm) | UDPglucose [extracellular space] <=> UDPglucose [periplasm] | several | - | k141_16_21 or k141_193_20 or k141_212_1 or k141_46_68 or k141_96_25 | -
UMPtex: UMP transport via diffusion (extracellular to periplasm) | UMP [extracellular space] <=> UMP [periplasm] | several | - | k141_16_21 or k141_193_20 or k141_212_1 or k141_46_68 or k141_96_25 | -
URATEtex: Uric acid transport | Urate [extracellular space] <=> Urate [periplasm] | several | - | k141_16_21 or k141_193_20 or k141_212_1 or k141_96_25 | -
URAtex: Uracil transport via diffusion (extracellular to periplasm) | Uracil [extracellular space] <=> Uracil [periplasm] | several | - | k141_16_21 or k141_193_20 or k141_212_1 or k141_46_68 or k141_96_25 | -
UREAtex: Urea transport via diffusion (extracellular to periplasm) | Urea [extracellular space] <=> Urea [periplasm] | several | - | k141_16_21 or k141_193_20 or k141_212_1 or k141_46_68 or k141_96_25 | -
VALtex: L-valine transport via diffusion (extracellular to periplasm) | L-Valine [extracellular space] <=> L-Valine [periplasm] | several | - | k141_16_21 or k141_193_20 or k141_212_1 or k141_46_68 or k141_96_25 | -
XANtex: Xanthine transport via diffusion (extracellular to periplasm) | Xanthine [extracellular space] <=> Xanthine [periplasm] | several | - | k141_16_21 or k141_193_20 or k141_212_1 or k141_46_68 or k141_96_25 | -
XMPtex: XMP transport via diffusion (extracellular to periplasm) | Xanthosine 5'-phosphate [extracellular space] <=> Xanthosine 5'-phosphate [periplasm] | several | - | k141_16_21 or k141_193_20 or k141_212_1 or k141_46_68 or k141_96_25 | -
XTSNtex: Xanthosine transport via diffusion (extracellular to periplasm) | Xanthosine [extracellular space] <=> Xanthosine [periplasm] | several | - | k141_16_21 or k141_193_20 or k141_212_1 or k141_46_68 or k141_96_25 | -
XYLUtex: L-xylulose transport via diffusion (extracellular to periplasm) | L-Xylulose [extracellular space] <=> L-Xylulose [periplasm] | several | - | k141_16_21 or k141_193_20 or k141_212_1 or k141_46_68 or k141_96_25 | -
XYLtex: D-xylose transport via diffusion (extracellular to periplasm) | D-Xylose [extracellular space] <=> D-Xylose [periplasm] | several | - | k141_16_21 or k141_193_20 or k141_212_1 or k141_46_68 or k141_96_25 | -
Zn2tex: Zinc (Zn+2) transport via diffusion (extracellular to periplasm) | Zinc [extracellular space] <=> Zinc [periplasm] | several | - | k141_16_21 or k141_193_20 or k141_212_1 or k141_46_68 or k141_96_25 | -